Reactions with no subsystem in an organism or community that the file does not name
Subsystem of MegaModel for ASV00001 from 2 GCFs (ModelSEED/ProjectNotebooks), a genome-scale metabolic model of an organism or community that the file does not name. It holds 7 reactions and 12 genes.

reaction | equation | compartment | EC | gene rule | PMID
O-Acetyl-L-homoserine acetate-lyase | Reduced thioredoxin + thiosulfate(2-) + O-Acetyl-L-homoserine <=> Sulfite + Oxidized thioredoxin + Acetate + proton + L-homocysteine | cytosol | 2.5.1.49 | A4V09_RS11620 or A4V09_RS20040 | -
4-carboxymuconolactone decarboxylase | 2-Carboxy-2,5-dihydro-5-oxofuran-2-acetate + proton => 5-Oxo-4,5-dihydrofuran-2-acetate + Carbon dioxide | cytosol | 4.1.1.44 | A4V09_RS14730 or A4V09_RS10925 or A4V09_RS14725 | -
2-oxoglutarate synthase (rev) | Carbon dioxide + Reduced ferredoxin + Succinyl-CoA <=> 2-Oxoglutarate + Coenzyme A + Oxidized ferredoxin + proton | cytosol | 1.2.7.3 | A4V09_RS13005 or A4V09_RS12995 or A4V09_RS13000 | -
Stearoyl-glycerol-3-phosphate O-acyltransferase | Glycerol 3-phosphate + Stearoyl-CoA (n-C18:0CoA) => 1-octadecanoyl-sn-glycerol 3-phosphate + Coenzyme A | cytosol | - | A4V09_RS05480 and A4V09_RS05150 | -
ATP:(R)-Glycerate 3-Phosphotransferase Ec:2.7.1.31 | ATP + D-glycerate => 3-Phospho-D-glycerate + ADP + proton | cytosol | 2.7.1.31 | A4V09_RS14110 | -
Formamidopyrimidine Nucleoside Triphosphate 7, 8-8, 9-Dihydrolase | Formamidopyrimidine nucleoside triphosphate + Water => 2,5-Diaminopyrimidine nucleoside triphosphate + Formate + proton | cytosol | 3.5.4.16 | A4V09_RS14975 | -
bio1 | 0.0030965 10-Formyltetrahydrofolate + 0.0030965 2-Demethylmenaquinone 8 + 0.0030965 5-Methyltetrahydrofolate + 0.0030965 acyl carrier protein + 0.025011 Peptidoglycan polymer (n subunits) + 0.0030965 Adenosylcobalamin + 0.42793 L-alanine + 0.0030965 S-Adenosyl-L-methionine + 0.2467 L-arginine + 0.20083 L-asparagine + 0.20083 L-aspartate + 40.1102 ATP + 0.0030965 calcium(2+) + 0.0030965 Chloride + 0.010648 cardiolipin (tetraoctadecanoyl, n-C18:0) + 0.010648 cardiolipin (14-methyl-hexadecanoyl, anteiso-C17) + 0.010648 cardiolipin (15-methyl-hexadecanoyl, iso-C17) + 0.0030965 Coenzyme A + 0.0030965 Co2+ + 0.084104 CTP + 0.0030965 Cu2+ + 0.076147 L-cysteine + 0.017399 dATP + 0.014644 dCTP + 0.014644 dGTP + DNA replication + 0.017399 dTTP + 0.0030965 Flavin adenine dinucleotide oxidized + 0.0030965 Fe2+ + 0.0030965 Fe3+ + 0.21909 L-glutamine + 0.21909 L-glutamate + 0.50987 Glycine + 0.001806 glycerol teichoic acid (n=45), linked, unsubstituted + 0.001806 glycerol teichoic acid (n=45), linked, D-ala substituted + 0.001806 glycerol teichoic acid (n=45), linked, glucose substituted + 0.0030965 Reduced glutathione + 0.13541 GTP + 35.5403 Water + 0.079264 L-histidine + 0.2418 L-isoleucine + 0.0030965 potassium + 0.37539 L-leucine + 0.28544 L-lysine + 0.1278 L-methionine + 0.0030965 magnesium + 0.0030965 Mn2+ + 0.0030965 Menaquinone 8 + 0.0030965 Nicotinamide adenine dinucleotide + 0.0030965 Nicotinamide adenine dinucleotide phosphate + 0.010648 phosphatidylethanolamine (dioctadecanoyl, n-C18:0) + 0.010648 Phosphatidylethanolamine (14-methyl-hexadecanoyl, anteiso-C17) + 0.010648 Phosphatidylethanolamine (15-methyl-hexadecanoyl, iso-C17) + 0.010648 Phosphatidylglycerol (dioctadecanoyl, n-C18:0) + 0.010648 Phosphatidylglycerol (14-methyl-hexadecanoyl, anteiso-C17) + 0.010648 Phosphatidylglycerol (15-methyl-hexadecanoyl, iso-C17) + 0.15452 L-phenylalanine + 0.0030965 Protoheme + 0.18435 L-proline + Protein biosynthesis + 0.0030965 Putrescine + 0.0030965 Pyridoxal 5-phosphate + 0.0030965 Ubiquinone-8 + 0.0030965 Riboflavin + RNA transcription + 0.17946 L-serine + 0.0030965 Siroheme + 0.0030965 sulfate + 0.0030965 Spermidine + 0.001885 minor teichoic acid (acetylgalactosamine glucose phosphate, n=30) + 0.001806 teichuronic acid (GlcA + GalNac, 45 repeating unit) + 0.0030965 5,6,7,8-Tetrahydrofolate + 0.0030965 Thiamine diphosphate + 0.21107 L-threonine + 0.047202 L-tryptophan + 0.12068 L-tyrosine + 0.025011 Undecaprenyl diphosphate + 0.001806 UDP-D-glucuronate + 0.090832 UTP + 0.35223 L-valine + 0.0030965 Zinc => 0.025011 Peptidoglycan polymer (n-1 subunits) + 40 ADP + 0.0030965 apoprotein + Produced biomass + 0.0030965 Cobinamide + 0.0030965 5,6-Dimethylbenzimidazole + 40 proton + 39.9969 hydrogenphosphate + 0.4846 Diphosphate | cytosol | - | - | -